Valine, leucine and isoleucine degradation in an organism or community that the file does not name
Subsystem of SRR9220047.asm1 (Gibbons-Lab/2021_microbiome_course_data), a genome-scale metabolic model of an organism or community that the file does not name. It holds 9 reactions and 8 genes.
The model file names no subsystems; reactions are grouped by the subsystem or pathway that their identifiers have in BiGG, VMH, KEGG or MetaCyc, so a group may be only a fragment of its pathway.

1. Methylcrotonoyl-CoA carboxylase (MCCC), EC 6.4.1.4
   3-Methylbut-2-enoyl-CoA + ATP + Bicarbonate → 3-Methylglutaconyl-CoA + ADP + H+ + Phosphate  (cytosol)
   Genes: k141_153_34 or k141_68_38

2. Methylglutaconyl-CoA hydratase (MGCH), EC 4.2.1.18
   3-Methylglutaconyl-CoA + H2O ⇌ Hydroxymethylglutaryl CoA  (cytosol)

3. 2-oxoisovalerate dehydrogenase (acylating; 4-methyl-2-oxopentaoate) (OIVD1r), EC 1.2.1.25
   4-Methyl-2-oxopentanoate + Coenzyme A + Nicotinamide adenine dinucleotide ⇌ CO2 + Isovaleryl-CoA + Nicotinamide adenine dinucleotide - reduced  (cytosol)
   Genes: k141_180_55 or (k141_180_53 and k141_180_54 and k141_180_55) or (k141_180_53 and k141_180_55 and k141_180_56) or (k141_180_54 and k141_180_55 and k141_180_56) or (k141_180_53 and k141_180_54 and k141_180_55 and k141_180_56)

4. 2-oxoisovalerate dehydrogenase (acylating; 3-methyl-2-oxobutanoate) (OIVD2), EC 1.2.1.25
   3-Methyl-2-oxobutanoate + Coenzyme A + Nicotinamide adenine dinucleotide → CO2 + Isobutyryl-CoA + Nicotinamide adenine dinucleotide - reduced  (cytosol)
   Genes: k141_180_55 or (k141_180_53 and k141_180_54 and k141_180_55) or (k141_180_53 and k141_180_55 and k141_180_56) or (k141_180_54 and k141_180_55 and k141_180_56) or (k141_180_53 and k141_180_54 and k141_180_55 and k141_180_56)

5. 2-oxoisovalerate dehydrogenase (acylating; 3-methyl-2-oxopentanoate) (OIVD3), EC 1.2.1.25
   (S)-3-Methyl-2-oxopentanoate + Coenzyme A + Nicotinamide adenine dinucleotide → 2-Methylbutanoyl-CoA + CO2 + Nicotinamide adenine dinucleotide - reduced  (cytosol)
   Genes: k141_180_55 or (k141_180_53 and k141_180_54 and k141_180_55) or (k141_180_53 and k141_180_55 and k141_180_56) or (k141_180_54 and k141_180_55 and k141_180_56) or (k141_180_53 and k141_180_54 and k141_180_55 and k141_180_56)

6. 2-oxoisovalerate dehydrogenase (acylating; 3-methyl-2-oxopentanoate) (ACOADH1), EC 1.3.99.3
   2-Methylbutanoyl-CoA + Flavin adenine dinucleotide oxidized → Trans-2-Methylbut-2-enoyl-CoA + Flavin adenine dinucleotide reduced  (cytosol)

7. 2 Methylprop 2 enoyl CoA  2 Methylbut 2 enoyl CoA (ECOAH9ir), EC 4.2.1.17
   Trans-2-Methylbut-2-enoyl-CoA + H2O → (S)-3-Hydroxy-2-methylbutyryl-CoA  (cytosol)

8. 3 hydroxyacyl CoA dehydrogenase  2 Methylacetoacetyl CoA (HACD9), EC 1.1.1.178, 1.1.1.35
   (S)-3-Hydroxy-2-methylbutyryl-CoA + Nicotinamide adenine dinucleotide ⇌ 2-Methyl-3-acetoacetyl-CoA + H+ + Nicotinamide adenine dinucleotide - reduced  (cytosol)
   Genes: k141_68_42

9. 2-Methylacetyl-CoA thiolase (MACCOAT), EC 2.3.1.16, 2.3.1.9
   2-Methyl-3-acetoacetyl-CoA + Coenzyme A → Acetyl-CoA + Propanoyl-CoA  (cytosol)
   Genes: k141_89_120